AGORA2 Helicobacter pylori Hp H 41: Pyruvate metabolism
Organism: Helicobacter pylori Hp H 41
10 reactions and 18 genes.
Reactions are grouped by the subsystem they have in other AGORA2 strains.

reaction | equation | compartment | EC | gene rule | PMID
Acetyl-CoA:carbon-dioxide ligase (ADP-forming) | Acetyl-CoA + Carboxybiotin-carboxyl-carrier protein → Holocarboxylase (biotin covalent bound to Lys residue of apoC) + Malonyl-CoA | cytoplasm | 6.4.1.2 | AYS59_RS02965 and AYS59_RS04960 | -
acetate kinase | Acetate + ATP ⇌ Acetyl phosphate + ADP | cytoplasm | 2.7.2.1 | WP_000404827.1 or AYS59_RS04720 | -
phosphotransacetylase | Acetyl-CoA + phosphate ⇌ Acetyl phosphate + CoA | cytoplasm | 2.3.1.8 | WP_001191461.1 or AYS59_RS04725 | -
Acyl-CoA hydrolase | Acyl coenzyme A + H2O ⇌ R total + CoA + 2 H+ | cytoplasm | - | AYS59_RS04635 | -
(R)-Acetoin racemase | (R)-Acetoin ⇌ (S)-Acetoin | cytoplasm | - | WP_000861401.1 or AYS59_RS07790 | -
(S)-alpha-hydroxyglutarate dehydrogenase | NAD+ + (S)-2-Hydroxyglutarate ⇌ 2-Oxoglutarate + H+ + NADH | cytoplasm | - | WP_000285164.1 | -
alcohol dehydrogenase (glycerol) | D-Glyceraldehyde + H+ + NADH ⇌ Glycerol + NAD+ | cytoplasm | 1.1.1.1 | AYS59_RS07835 or AYS59_RS05715 | -
Hydroxyacylglutathione Hydrolase | H2O + (R)-S-lactoylglutathionate(1-) → Reduced glutathione + H+ + D-lactate | cytoplasm | 3.1.2.6 | AYS59_RS04260 | -
Pyruvate-flavodoxin oxidoreductase (EC 1.2.7.-) | Acetyl-CoA + CO2 + Reduced ferredoxin ⇌ CoA + Oxidized ferredoxin + H+ + Pyruvate | cytoplasm | 1.2.7.1 | AYS59_RS05740 or AYS59_RS05755 or AYS59_RS05750 or AYS59_RS05745 | -
2-aceto-2-hydroxybutanoate synthase | 2-Oxobutanoate + H+ + Pyruvate → (S)-2-Aceto-2-hydroxybutanoate + CO2 | cytoplasm | 2.2.1.6 | WP_001232597.1 | -

Genes: AYS59_RS02965, AYS59_RS04960, WP_001232597.1, WP_000404827.1, AYS59_RS04720, AYS59_RS04635, WP_000861401.1, AYS59_RS07790, WP_000285164.1, AYS59_RS07835, AYS59_RS05715, AYS59_RS04260, AYS59_RS05740, AYS59_RS05755, AYS59_RS05750, AYS59_RS05745, WP_001191461.1, AYS59_RS04725